One subsystem of W298_S161.asm1 (Gibbons-Lab/2023_cdiff_venturelli), a genome-scale metabolic model of an organism or community that the file does not name: 10 reactions and 1 gene.
The model file names no subsystems; reactions are grouped by the subsystem or pathway that their identifiers have in BiGG, VMH, KEGG or MetaCyc, so a group may be only a fragment of its pathway.

1. Betaine-aldehyde dehydrogenase, EC 1.2.1.8
   Betaine aldehyde + H2O + NADP+ => Glycine betaine + 2 H+ + NADPH  (cytosol)

2. Glycine betaine demethylase
   Glycine betaine + H2O + O2 => N,N-Dimethylglycine + Formaldehyde + Hydrogen peroxide  (cytosol)
   Genes: W298_S161_k141_29_216

3. Dimethylglycine dehydrogenase
   N,N-Dimethylglycine + H2O + NAD+ <=> Formaldehyde + H+ + NADH + Sarcosine  (cytosol)

4. Sarcosine oxidase  tetrahydrofolate dependent
   O2 + Sarcosine + 5,6,7,8-Tetrahydrofolate => Glycine + Hydrogen peroxide + 5,10-Methylenetetrahydrofolate  (cytosol)

5. CHOLINE-SULFATASE-RXN, EC 3.1.6.6
   Choline sulfate + H2O => Choline + H+ + Sulfate  (cytosol)

6. Carnitine 3 dehydrogenase
   L-Carnitine + NAD+ => 3 dehydrocarnitine + H+ + NADH  (cytosol)

7. 3 oxoacid CoA transferase  Succinyl CoA dehydrocarnitine
   3 dehydrocarnitine + Succinyl-CoA => 3 dehydrocarnitine coenzyme A + Succinate  (cytosol)

8. Glycine betaine CoA C acetyltransferase
   CoA + 3 dehydrocarnitine coenzyme A <=> Acetyl-CoA + Glycine betaine coenzyme A  (cytosol)

9. Glycine betaine CoA thioesterase
   Glycine betaine coenzyme A + H2O => CoA + Glycine betaine + H+  (cytosol)

10. Gamma glutamyl gamma aminobutyric acid dehydrogenase
   Gamma-glutamyl-gamma-butyraldehyde + H2O + NAD+ <=> Gamma-glutamyl-gamma aminobutyric acid + 2 H+ + NADH  (cytosol)

Subsystem: Alternate Carbon and Nitrogen source, Amines and Polyamines Metabolism